Glutamate metabolism in Enterococcus faecalis TUSoD Ef11
Subsystem of AGORA2 Enterococcus faecalis TUSoD Ef11, a genome-scale metabolic model of Enterococcus faecalis TUSoD Ef11, version 2.01. It holds 9 reactions and 12 genes.

reaction | equation | compartment | EC | gene rule | PMID
GLUHL: D-Glutamate hydro-lyase (cyclizing) | D-Glutamate <=> 5-Oxo-D-proline + Water | cytosol | - | WP_002389216.1 or HMPREF0347_RS16595 | -
GLUR: glutamate racemase | D-Glutamate <=> L-glutamate | cytosol | 5.1.1.3 | 553209.3.2334.peg | -
ALATA_L: L-Alanine Transaminase | 2-Oxoglutarate + L-alanine <=> L-glutamate + Pyruvate | cytosol | 2.6.1.2 | 553209.3.1569.peg | -
G1PT: ATP:L-glutamate 1-phosphotransferase | ATP + L-glutamate + proton <=> ADP + L-Glutamyl 1-phosphate | cytosol | - | HMPREF0347_RS15085 or WP_002357094.1 | -
GLNS: Glutamine Synthetase | ATP + L-glutamate + Ammonium => ADP + L-glutamine + proton + hydrogenphosphate | cytosol | 6.3.1.2 | 553209.3.1668_18.peg | -
GLUOX: L-Glutamate:NADP+ oxidoreductase (transaminating) | 2 L-glutamate + Nicotinamide adenine dinucleotide phosphate <=> 2-Oxoglutarate + L-glutamine + proton + Nicotinamide adenine dinucleotide phosphate - reduced | cytosol | 1.4.1.13 | unknown gene and (HMPREF0347_RS12955 or HMPREF0347_RS12855) | -
GLUDy: glutamate dehydrogenase (NADP) | L-glutamate + Water + Nicotinamide adenine dinucleotide phosphate <=> 2-Oxoglutarate + proton + Nicotinamide adenine dinucleotide phosphate - reduced + Ammonium | cytosol | 1.4.1.4 | 553209.3.578_8.peg | -
GLUSx: glutamate synthase (NADH2) | 2-Oxoglutarate + L-glutamine + proton + Nicotinamide adenine dinucleotide - reduced => 2 L-glutamate + Nicotinamide adenine dinucleotide | cytosol | 1.4.1.13 | 553209.3.1228_2.peg or 553209.3.1248_2.peg | -
P5CD: 1-pyrroline-5-carboxylate dehydrogenase | 1-Pyrroline-5-carboxylate + 2 Water + Nicotinamide adenine dinucleotide => L-glutamate + proton + Nicotinamide adenine dinucleotide - reduced | cytosol | 1.5.1.12 | - | -

Genes: 553209.3.1569.peg, HMPREF0347_RS15085, WP_002357094.1, 553209.3.1668_18.peg, 553209.3.578_8.peg, WP_002389216.1, HMPREF0347_RS16595, HMPREF0347_RS12955, HMPREF0347_RS12855, 553209.3.2334.peg, 553209.3.1228_2.peg, 553209.3.1248_2.peg